# Metabolic pathways - Cupriavidus necator NH9 (part 2 of 11)
KEGG pathway cuh01100
Organism: Cupriavidus necator NH9 (Prokaryotes > Bacteria > Betaproteobacteria > Cupriavidus)
The steps and any description are KEGG's general ones. This genome's genes are matched to them by orthology.

[Tetrahydrofolate biosynthesis, GTP => THF (module M00126, complete in this genome)]
4. 2,5-Diamino-6-(5'-triphosphoryl-3',4'-trihydroxy-2'-oxopentyl)-amino-4-oxopyrimidine <=> 7,8-Dihydroneopterin 3'-triphosphate. 7,8-Dihydroneopterin 3'-triphosphate + H2O <=> 2,5-Diamino-6-(5'-triphosphoryl-3',4'-trihydroxy-2'-oxopentyl)-amino-4-oxopyrimidine (R04639, EC 3.5.4.16). Catalysed by GTP cyclohydrolase IA: BJN34_32400; GTP cyclohydrolase IB: BJN34_14715.
5. 7,8-Dihydroneopterin 3'-triphosphate <=> Dihydroneopterin phosphate. 7,8-Dihydroneopterin 3'-triphosphate + H2O <=> Dihydroneopterin phosphate + Diphosphate (R04638, EC 3.6.1.67). Catalysed by dihydroneopterin triphosphate diphosphatase: BJN34_02800.
6. Dihydroneopterin phosphate <=> 7,8-Dihydroneopterin. Reaction R04621. No gene is listed for this step.
Alternative to steps 5-6: 7,8-Dihydroneopterin 3'-triphosphate <=> 7,8-Dihydroneopterin. 7,8-Dihydroneopterin 3'-triphosphate + 3 H2O <=> 7,8-Dihydroneopterin + 3 Orthophosphate (R04620, EC 3.1.3.1). Catalysed by alkaline phosphatase D: BJN34_23655.
7. 7,8-Dihydroneopterin <=> 6-(Hydroxymethyl)-7,8-dihydropterin. 7,8-Dihydroneopterin <=> Glycolaldehyde + 6-(Hydroxymethyl)-7,8-dihydropterin (R03504, EC 4.1.2.25). Catalysed by 7,8-dihydroneopterin aldolase/epimerase/oxygenase: BJN34_01240.
8. 6-(Hydroxymethyl)-7,8-dihydropterin <=> 6-Hydroxymethyl-7,8-dihydropterin diphosphate. ATP + 6-(Hydroxymethyl)-7,8-dihydropterin <=> AMP + 6-Hydroxymethyl-7,8-dihydropterin diphosphate (R03503, EC 2.7.6.3). Catalysed by 2-amino-4-hydroxy-6-hydroxymethyldihydropteridine diphosphokinase: BJN34_16465.
9. From the product of step 7: 6-(Hydroxymethyl)-7,8-dihydropterin <=> Dihydropteroate. 6-(Hydroxymethyl)-7,8-dihydropterin + 4-Aminobenzoate <=> Dihydropteroate + H2O (R03066, EC 2.5.1.15). Catalysed by dihydropteroate synthase: BJN34_13120.
10. From the product of step 8: 6-Hydroxymethyl-7,8-dihydropterin diphosphate <=> Dihydropteroate. 6-Hydroxymethyl-7,8-dihydropterin diphosphate + 4-Aminobenzoate <=> Diphosphate + Dihydropteroate (R03067, EC 2.5.1.15). Catalysed by dihydropteroate synthase: BJN34_13120.
11. Dihydropteroate <=> Dihydrofolate. ATP + Dihydropteroate + L-Glutamate <=> ADP + Orthophosphate + Dihydrofolate (R02237, EC 6.3.2.12, 6.3.2.17). Catalysed by dihydrofolate synthase / folylpolyglutamate synthase: BJN34_13985.
12. Dihydrofolate <=> Tetrahydrofolate. Tetrahydrofolate + NAD+ <=> Dihydrofolate + NADH + H+ (R00936, EC 1.5.1.3). Catalysed by dihydrofolate reductase: BJN34_14575. Alternatively: Tetrahydrofolate + NADP+ <=> Dihydrofolate + NADPH + H+ (R00939, EC 1.5.1.3). Catalysed by dihydrofolate reductase: BJN34_14575.

[De novo purine biosynthesis, PRPP + glutamine => IMP (module M00048, complete in this genome)]
1. 5-Phospho-alpha-D-ribose 1-diphosphate + L-Glutamine <=> 5-Phosphoribosylamine. 5-Phosphoribosylamine + Diphosphate + L-Glutamate <=> L-Glutamine + 5-Phospho-alpha-D-ribose 1-diphosphate + H2O (R01072, EC 2.4.2.14). Catalysed by amidophosphoribosyltransferase: BJN34_13970.
2. 5-Phosphoribosylamine <=> 5'-Phosphoribosylglycinamide. ATP + 5-Phosphoribosylamine + Glycine <=> ADP + Orthophosphate + 5'-Phosphoribosylglycinamide (R04144, EC 6.3.4.13). Catalysed by phosphoribosylamine---glycine ligase: BJN34_04860.
3. 5'-Phosphoribosylglycinamide <=> 5'-Phosphoribosyl-N-formylglycinamide. 10-Formyltetrahydrofolate + 5'-Phosphoribosylglycinamide <=> Tetrahydrofolate + 5'-Phosphoribosyl-N-formylglycinamide (R04325, EC 2.1.2.2). Catalysed by phosphoribosylglycinamide formyltransferase 1: BJN34_16250. Alternatively: Formate + ATP + 5'-Phosphoribosylglycinamide <=> ADP + Orthophosphate + 5'-Phosphoribosyl-N-formylglycinamide (R06974, EC 6.3.1.21). Catalysed by phosphoribosylglycinamide formyltransferase 2: BJN34_10040.
4. 5'-Phosphoribosyl-N-formylglycinamide <=> 2-(Formamido)-N1-(5'-phosphoribosyl)acetamidine. ATP + 5'-Phosphoribosyl-N-formylglycinamide + L-Glutamine + H2O <=> ADP + Orthophosphate + 2-(Formamido)-N1-(5'-phosphoribosyl)acetamidine + L-Glutamate (R04463, EC 6.3.5.3). Catalysed by phosphoribosylformylglycinamidine synthase: BJN34_07625.
5. 2-(Formamido)-N1-(5'-phosphoribosyl)acetamidine <=> Aminoimidazole ribotide. ATP + 2-(Formamido)-N1-(5'-phosphoribosyl)acetamidine <=> ADP + Orthophosphate + Aminoimidazole ribotide (R04208, EC 6.3.3.1). Catalysed by phosphoribosylformylglycinamidine cyclo-ligase: BJN34_16440.
6. Aminoimidazole ribotide <=> 5-Carboxyamino-1-(5-phospho-D-ribosyl)imidazole. ATP + Aminoimidazole ribotide + HCO3- <=> ADP + Orthophosphate + 5-Carboxyamino-1-(5-phospho-D-ribosyl)imidazole (R07404, EC 6.3.4.18). Catalysed by 5-(carboxyamino)imidazole ribonucleotide synthase: BJN34_03440.
7. 5-Carboxyamino-1-(5-phospho-D-ribosyl)imidazole <=> 1-(5-Phospho-D-ribosyl)-5-amino-4-imidazolecarboxylate (R07405, EC 5.4.99.18). Catalysed by 5-(carboxyamino)imidazole ribonucleotide mutase: BJN34_03435.
8. 1-(5-Phospho-D-ribosyl)-5-amino-4-imidazolecarboxylate <=> 1-(5'-Phosphoribosyl)-5-amino-4-(N-succinocarboxamide)-imidazole. ATP + 1-(5-Phospho-D-ribosyl)-5-amino-4-imidazolecarboxylate + L-Aspartate <=> ADP + Orthophosphate + 1-(5'-Phosphoribosyl)-5-amino-4-(N-succinocarboxamide)-imidazole (R04591, EC 6.3.2.6). Catalysed by phosphoribosylaminoimidazole-succinocarboxamide synthase: BJN34_03430.
9. 1-(5'-Phosphoribosyl)-5-amino-4-(N-succinocarboxamide)-imidazole <=> 1-(5'-Phosphoribosyl)-5-amino-4-imidazolecarboxamide. 1-(5'-Phosphoribosyl)-5-amino-4-(N-succinocarboxamide)-imidazole <=> Fumarate + 1-(5'-Phosphoribosyl)-5-amino-4-imidazolecarboxamide (R04559, EC 4.3.2.2). Catalysed by adenylosuccinate lyase: BJN34_16670.
10. 1-(5'-Phosphoribosyl)-5-amino-4-imidazolecarboxamide <=> 1-(5'-Phosphoribosyl)-5-formamido-4-imidazolecarboxamide. 10-Formyltetrahydrofolate + 1-(5'-Phosphoribosyl)-5-amino-4-imidazolecarboxamide <=> Tetrahydrofolate + 1-(5'-Phosphoribosyl)-5-formamido-4-imidazolecarboxamide (R04560, EC 2.1.2.3). Catalysed by phosphoribosylaminoimidazolecarboxamide formyltransferase / IMP cyclohydrolase: BJN34_03085.
11. 1-(5'-Phosphoribosyl)-5-formamido-4-imidazolecarboxamide <=> IMP. IMP + H2O <=> 1-(5'-Phosphoribosyl)-5-formamido-4-imidazolecarboxamide (R01127, EC 3.5.4.10). Catalysed by phosphoribosylaminoimidazolecarboxamide formyltransferase / IMP cyclohydrolase: BJN34_03085.

[Valine/isoleucine biosynthesis, pyruvate => valine / 2-oxobutanoate => isoleucine (module M00019, complete in this genome)]
1. Pyruvate <=> (S)-2-Acetolactate. (S)-2-Acetolactate + CO2 <=> 2 Pyruvate (R00226, EC 2.2.1.6). Catalysed by acetolactate synthase I/II/III large subunit: BJN34_05500, BJN34_11340, BJN34_24565, BJN34_24875, BJN34_30525; acetolactate synthase I/III small subunit: BJN34_05505.
2. (S)-2-Acetolactate <=> 3-Hydroxy-3-methyl-2-oxobutanoic acid (R05071, EC 1.1.1.86). Catalysed by ketol-acid reductoisomerase: BJN34_05510, BJN34_22515.
3. 3-Hydroxy-3-methyl-2-oxobutanoic acid => (R)-2,3-Dihydroxy-3-methylbutanoate. (R)-2,3-Dihydroxy-3-methylbutanoate + NADP+ <=> 3-Hydroxy-3-methyl-2-oxobutanoic acid + NADPH + H+ (R04440, EC 1.1.1.86). Catalysed by ketol-acid reductoisomerase: BJN34_05510, BJN34_22515.
Alternative to steps 2-3: (S)-2-Acetolactate => (R)-2,3-Dihydroxy-3-methylbutanoate. (R)-2,3-Dihydroxy-3-methylbutanoate + NADP+ <=> (S)-2-Acetolactate + NADPH + H+ (R04439, EC 1.1.1.86). Catalysed by ketol-acid reductoisomerase: BJN34_05510, BJN34_22515.
4. (R)-2,3-Dihydroxy-3-methylbutanoate <=> 3-Methyl-2-oxobutanoic acid. (R)-2,3-Dihydroxy-3-methylbutanoate <=> 3-Methyl-2-oxobutanoic acid + H2O (R04441, EC 4.2.1.9). Catalysed by dihydroxy-acid dehydratase: BJN34_15970, BJN34_23035.
5. 3-Methyl-2-oxobutanoic acid <=> L-Valine. L-Valine + 2-Oxoglutarate <=> 3-Methyl-2-oxobutanoic acid + L-Glutamate (R01214, EC 2.6.1.42). Catalysed by branched-chain amino acid aminotransferase: BJN34_03390, BJN34_25380.
6. New starting compound: 2-Oxobutanoate <=> (S)-2-Aceto-2-hydroxybutanoate. Pyruvate + 2-Oxobutanoate <=> (S)-2-Aceto-2-hydroxybutanoate + CO2 (R08648, EC 2.2.1.6). Catalysed by acetolactate synthase I/II/III large subunit: BJN34_05500, BJN34_11340, BJN34_24565, BJN34_24875, BJN34_30525; acetolactate synthase I/III small subunit: BJN34_05505.
7. (S)-2-Aceto-2-hydroxybutanoate <=> (R)-3-Hydroxy-3-methyl-2-oxopentanoate (R05069, EC 1.1.1.86). Catalysed by ketol-acid reductoisomerase: BJN34_05510, BJN34_22515.
8. (R)-3-Hydroxy-3-methyl-2-oxopentanoate => (R)-2,3-Dihydroxy-3-methylpentanoate. (R)-2,3-Dihydroxy-3-methylpentanoate + NADP+ <=> (R)-3-Hydroxy-3-methyl-2-oxopentanoate + NADPH + H+ (R05068, EC 1.1.1.86). Catalysed by ketol-acid reductoisomerase: BJN34_05510, BJN34_22515.
9. (R)-2,3-Dihydroxy-3-methylpentanoate <=> (S)-3-Methyl-2-oxopentanoic acid. (R)-2,3-Dihydroxy-3-methylpentanoate <=> (S)-3-Methyl-2-oxopentanoic acid + H2O (R05070, EC 4.2.1.9). Catalysed by dihydroxy-acid dehydratase: BJN34_15970, BJN34_23035.
10. (S)-3-Methyl-2-oxopentanoic acid <=> L-Isoleucine. L-Isoleucine + 2-Oxoglutarate <=> (S)-3-Methyl-2-oxopentanoic acid + L-Glutamate (R02199, EC 2.6.1.42). Catalysed by branched-chain amino acid aminotransferase: BJN34_03390, BJN34_25380.

[Heme biosynthesis, plants and bacteria, glutamate => heme (module M00121, complete in this genome)]
1. L-Glutamate <=> L-Glutamyl-tRNA(Glu). tRNA(Glu) + L-Glutamate + ATP <=> L-Glutamyl-tRNA(Glu) + Diphosphate + AMP (R05578, EC 6.1.1.17). Catalysed by glutamyl-tRNA synthetase: BJN34_12280.
2. L-Glutamyl-tRNA(Glu) <=> (S)-4-Amino-5-oxopentanoate. L-Glutamyl-tRNA(Glu) + NADPH + H+ <=> (S)-4-Amino-5-oxopentanoate + tRNA(Glu) + NADP+ (R04109, EC 1.2.1.70). Catalysed by glutamyl-tRNA reductase: BJN34_17880.
3. (S)-4-Amino-5-oxopentanoate <=> 5-Aminolevulinate. 5-Aminolevulinate <=> (S)-4-Amino-5-oxopentanoate (R02272, EC 5.4.3.8). Catalysed by glutamate-1-semialdehyde 2,1-aminomutase: BJN34_04160.
4. 5-Aminolevulinate <=> Porphobilinogen. 2 5-Aminolevulinate <=> Porphobilinogen + 2 H2O (R00036, EC 4.2.1.24). Catalysed by porphobilinogen synthase: BJN34_18495.
5. Porphobilinogen <=> Hydroxymethylbilane. 4 Porphobilinogen + H2O <=> Hydroxymethylbilane + 4 Ammonia (R00084, EC 2.5.1.61). Catalysed by hydroxymethylbilane synthase: BJN34_15630.
6. Hydroxymethylbilane <=> Uroporphyrinogen III. Hydroxymethylbilane <=> Uroporphyrinogen III + H2O (R03165, EC 4.2.1.75). Catalysed by uroporphyrinogen III methyltransferase / synthase: BJN34_15625.
7. Uroporphyrinogen III <=> Coproporphyrinogen III. Uroporphyrinogen III <=> Coproporphyrinogen III + 4 CO2 (R03197, EC 4.1.1.37). Catalysed by uroporphyrinogen decarboxylase: BJN34_19390.
8. Coproporphyrinogen III <=> Protoporphyrinogen IX. Coproporphyrinogen III + Oxygen <=> Protoporphyrinogen IX + 2 CO2 + 2 H2O (R03220, EC 1.3.3.3). Catalysed by coproporphyrinogen III oxidase: BJN34_04855. Alternatively: Coproporphyrinogen III + 2 S-Adenosyl-L-methionine <=> Protoporphyrinogen IX + 2 CO2 + 2 L-Methionine + 2 5'-Deoxyadenosine (R06895, EC 1.3.98.3). Catalysed by oxygen-independent coproporphyrinogen III oxidase: BJN34_19300.
9. Protoporphyrinogen IX <=> Protoporphyrin. Protoporphyrinogen IX + 3 Acceptor <=> Protoporphyrin + 3 Reduced acceptor (R12605, EC 1.3.99.-). Catalysed by protoporphyrinogen IX oxidase: BJN34_16725.
10. Protoporphyrin <=> Heme. Protoporphyrin + Fe2+ <=> Heme + 2 H+ (R00310, EC 4.98.1.1). Catalysed by protoporphyrin/coproporphyrin ferrochelatase: BJN34_05985.

[Histidine biosynthesis, PRPP => histidine (module M00026, complete in this genome)]
1. 5-Phospho-alpha-D-ribose 1-diphosphate <=> 1-(5-Phospho-D-ribosyl)-ATP. 1-(5-Phospho-D-ribosyl)-ATP + Diphosphate <=> ATP + 5-Phospho-alpha-D-ribose 1-diphosphate (R01071, EC 2.4.2.17). Catalysed by ATP phosphoribosyltransferase: BJN34_18310; ATP phosphoribosyltransferase regulatory subunit: BJN34_12015.
2. 1-(5-Phospho-D-ribosyl)-ATP <=> Phosphoribosyl-AMP. 1-(5-Phospho-D-ribosyl)-ATP + H2O <=> Phosphoribosyl-AMP + Diphosphate (R04035, EC 3.6.1.31). Catalysed by phosphoribosyl-ATP pyrophosphohydrolase: BJN34_18265.
3. Phosphoribosyl-AMP <=> 5-(5-Phospho-D-ribosylaminoformimino)-1-(5-phosphoribosyl)-imidazole-4-carboxamide. Phosphoribosyl-AMP + H2O <=> 5-(5-Phospho-D-ribosylaminoformimino)-1-(5-phosphoribosyl)-imidazole-4-carboxamide (R04037, EC 3.5.4.19). Catalysed by phosphoribosyl-AMP cyclohydrolase: BJN34_18270.
4. 5-(5-Phospho-D-ribosylaminoformimino)-1-(5-phosphoribosyl)-imidazole-4-carboxamide <=> N-(5'-Phospho-D-1'-ribulosylformimino)-5-amino-1-(5''-phospho-D-ribosyl)-4-imidazolecarboxamide (R04640, EC 5.3.1.16). Catalysed by phosphoribosylformimino-5-aminoimidazole carboxamide ribotide isomerase: BJN34_18280.
5. N-(5'-Phospho-D-1'-ribulosylformimino)-5-amino-1-(5''-phospho-D-ribosyl)-4-imidazolecarboxamide <=> D-erythro-1-(Imidazol-4-yl)glycerol 3-phosphate. N-(5'-Phospho-D-1'-ribulosylformimino)-5-amino-1-(5''-phospho-D-ribosyl)-4-imidazolecarboxamide + L-Glutamine <=> D-erythro-1-(Imidazol-4-yl)glycerol 3-phosphate + 1-(5'-Phosphoribosyl)-5-amino-4-imidazolecarboxamide + L-Glutamate (R04558, EC 4.3.2.10). Catalysed by imidazole glycerol-phosphate synthase subunit HisF: BJN34_18275; imidazole glycerol-phosphate synthase subunit HisH: BJN34_18285.
6. D-erythro-1-(Imidazol-4-yl)glycerol 3-phosphate <=> 3-(Imidazol-4-yl)-2-oxopropyl phosphate. D-erythro-1-(Imidazol-4-yl)glycerol 3-phosphate <=> 3-(Imidazol-4-yl)-2-oxopropyl phosphate + H2O (R03457, EC 4.2.1.19). Catalysed by imidazoleglycerol-phosphate dehydratase: BJN34_18295.
7. 3-(Imidazol-4-yl)-2-oxopropyl phosphate <=> L-Histidinol phosphate. L-Histidinol phosphate + 2-Oxoglutarate <=> 3-(Imidazol-4-yl)-2-oxopropyl phosphate + L-Glutamate (R03243, EC 2.6.1.9). Catalysed by histidinol-phosphate aminotransferase: BJN34_04470, BJN34_18300.
8. L-Histidinol phosphate <=> L-Histidinol. L-Histidinol phosphate + H2O <=> L-Histidinol + Orthophosphate (R03013, EC 3.1.3.15). Catalysed by histidinol-phosphatase: BJN34_16455, BJN34_27485.
9. L-Histidinol <=> L-Histidinal. L-Histidinol + NAD+ <=> L-Histidinal + NADH + H+ (R03012, EC 1.1.1.23). Catalysed by histidinol dehydrogenase: BJN34_18305.
10. L-Histidinal <=> L-Histidine. L-Histidinal + H2O + NAD+ <=> L-Histidine + NADH + H+ (R01163, EC 1.1.1.23). Catalysed by histidinol dehydrogenase: BJN34_18305.

[Lysine biosynthesis, succinyl-DAP pathway, aspartate => lysine (module M00016, complete in this genome)]
1. L-Aspartate <=> 4-Phospho-L-aspartate. ATP + L-Aspartate <=> ADP + 4-Phospho-L-aspartate (R00480, EC 2.7.2.4). Catalysed by aspartate kinase: BJN34_06425.
2. 4-Phospho-L-aspartate <=> L-Aspartate 4-semialdehyde. L-Aspartate 4-semialdehyde + Orthophosphate + NADP+ <=> 4-Phospho-L-aspartate + NADPH + H+ (R02291, EC 1.2.1.11). Catalysed by aspartate-semialdehyde dehydrogenase: BJN34_14025.
3. L-Aspartate 4-semialdehyde <=> (2S,4S)-4-Hydroxy-2,3,4,5-tetrahydrodipicolinate. L-Aspartate 4-semialdehyde + Pyruvate <=> (2S,4S)-4-Hydroxy-2,3,4,5-tetrahydrodipicolinate + H2O (R10147, EC 4.3.3.7). Catalysed by 4-hydroxy-tetrahydrodipicolinate synthase: BJN34_06325, BJN34_17085, BJN34_17120.
4. (2S,4S)-4-Hydroxy-2,3,4,5-tetrahydrodipicolinate <=> 2,3,4,5-Tetrahydrodipicolinate. 2,3,4,5-Tetrahydrodipicolinate + NAD+ + H2O <=> (2S,4S)-4-Hydroxy-2,3,4,5-tetrahydrodipicolinate + NADH + H+ (R04198, EC 1.17.1.8). Catalysed by 4-hydroxy-tetrahydrodipicolinate reductase: BJN34_16750, BJN34_17930. Alternatively: 2,3,4,5-Tetrahydrodipicolinate + NADP+ + H2O <=> (2S,4S)-4-Hydroxy-2,3,4,5-tetrahydrodipicolinate + NADPH + H+ (R04199, EC 1.17.1.8). Catalysed by 4-hydroxy-tetrahydrodipicolinate reductase: BJN34_16750, BJN34_17930.
5. 2,3,4,5-Tetrahydrodipicolinate <=> N-Succinyl-2-L-amino-6-oxoheptanedioate. Succinyl-CoA + 2,3,4,5-Tetrahydrodipicolinate + H2O <=> CoA + N-Succinyl-2-L-amino-6-oxoheptanedioate (R04365, EC 2.3.1.117). Catalysed by 2,3,4,5-tetrahydropyridine-2,6-dicarboxylate N-succinyltransferase: BJN34_10545.
6. N-Succinyl-2-L-amino-6-oxoheptanedioate <=> N-Succinyl-LL-2,6-diaminoheptanedioate. N-Succinyl-LL-2,6-diaminoheptanedioate + 2-Oxoglutarate <=> N-Succinyl-2-L-amino-6-oxoheptanedioate + L-Glutamate (R04475, EC 2.6.1.17). Catalysed by acetylornithine/N-succinyldiaminopimelate aminotransferase: BJN34_16165; N-succinyldiaminopimelate aminotransferase: BJN34_10540.
7. N-Succinyl-LL-2,6-diaminoheptanedioate <=> LL-2,6-Diaminoheptanedioate. N-Succinyl-LL-2,6-diaminoheptanedioate + H2O <=> Succinate + LL-2,6-Diaminoheptanedioate (R02734, EC 3.5.1.18). Catalysed by succinyl-diaminopimelate desuccinylase: BJN34_10560.
8. LL-2,6-Diaminoheptanedioate <=> meso-2,6-Diaminoheptanedioate (R02735, EC 5.1.1.7). Catalysed by diaminopimelate epimerase: BJN34_01045.
9. meso-2,6-Diaminoheptanedioate <=> L-Lysine. meso-2,6-Diaminoheptanedioate <=> L-Lysine + CO2 (R00451, EC 4.1.1.20). Catalysed by diaminopimelate decarboxylase: BJN34_18445.

[Cobalamin biosynthesis, cobyrinate a,c-diamide => cobalamin (module M00122, complete in this genome)]
1. Cob(II)yrinate a,c diamide <=> Adenosyl cobyrinate a,c diamide. 2 ATP + 2 Cob(II)yrinate a,c diamide + [Reduced NADPH---hemoprotein reductase] <=> 2 Triphosphate + 2 Adenosyl cobyrinate a,c diamide + [Oxidized NADPH---hemoprotein reductase] (R12184, EC 2.5.1.17). Catalysed by cob(I)alamin adenosyltransferase: BJN34_16505; cob(I)alamin adenosyltransferase: BJN34_15875.
2. Adenosyl cobyrinate a,c diamide <=> Adenosyl cobyrinate hexaamide. Adenosyl cobyrinate a,c diamide + 4 L-Glutamine + 4 ATP + 4 H2O <=> Adenosyl cobyrinate hexaamide + 4 L-Glutamate + 4 Orthophosphate + 4 ADP (R05225, EC 6.3.5.10). Catalysed by adenosylcobyric acid synthase: BJN34_15835.
3. Adenosyl cobyrinate hexaamide <=> Adenosyl cobinamide. ATP + Adenosyl cobyrinate hexaamide + (R)-1-Aminopropan-2-ol <=> ADP + Orthophosphate + Adenosyl cobinamide (R07302, EC 6.3.1.10). Catalysed by cobalamin biosynthesis protein CobC: BJN34_15850; adenosylcobinamide-phosphate synthase: BJN34_14625, BJN34_15845.
4. Adenosyl cobinamide <=> Adenosyl cobinamide phosphate. Adenosyl cobinamide + ATP <=> Adenosyl cobinamide phosphate + ADP (R05221, EC 2.7.1.156). Catalysed by adenosylcobinamide kinase / adenosylcobinamide-phosphate guanylyltransferase: BJN34_15840. Alternatively: Adenosyl cobinamide + GTP <=> Adenosyl cobinamide phosphate + GDP (R06558, EC 2.7.1.156). Catalysed by adenosylcobinamide kinase / adenosylcobinamide-phosphate guanylyltransferase: BJN34_15840.
Alternative to steps 3-4: Adenosyl cobyrinate hexaamide <=> Adenosyl cobinamide phosphate. Adenosyl cobyrinate hexaamide + D-1-Aminopropan-2-ol O-phosphate + ATP <=> Adenosyl cobinamide phosphate + ADP + Orthophosphate (R06529, EC 6.3.1.10). Catalysed by cobalamin biosynthesis protein CobC: BJN34_15850; adenosylcobinamide-phosphate synthase: BJN34_14625, BJN34_15845.
5. Adenosyl cobinamide phosphate <=> Adenosine-GDP-cobinamide. Adenosyl cobinamide phosphate + GTP <=> Adenosine-GDP-cobinamide + Diphosphate (R05222, EC 2.7.7.62). Catalysed by adenosylcobinamide kinase / adenosylcobinamide-phosphate guanylyltransferase: BJN34_15840.
6. New starting compound: Dimethylbenzimidazole <=> N1-(5-Phospho-alpha-D-ribosyl)-5,6-dimethylbenzimidazole. Nicotinate D-ribonucleotide + Dimethylbenzimidazole <=> Nicotinate + N1-(5-Phospho-alpha-D-ribosyl)-5,6-dimethylbenzimidazole + H+ (R04148, EC 2.4.2.21). Catalysed by nicotinate-nucleotide--dimethylbenzimidazole phosphoribosyltransferase: BJN34_15870.
7. N1-(5-Phospho-alpha-D-ribosyl)-5,6-dimethylbenzimidazole <=> alpha-Ribazole. N1-(5-Phospho-alpha-D-ribosyl)-5,6-dimethylbenzimidazole + H2O <=> alpha-Ribazole + Orthophosphate (R04594, EC 3.1.3.73). Catalysed by alpha-ribazole phosphatase: BJN34_15860.
8. Adenosine-GDP-cobinamide + alpha-Ribazole <=> Cobamide coenzyme. Cobamide coenzyme + GMP <=> Adenosine-GDP-cobinamide + alpha-Ribazole (R05223, EC 2.7.8.26). Catalysed by adenosylcobinamide-GDP ribazoletransferase: BJN34_15865.

[Leucine degradation, leucine => acetoacetate + acetyl-CoA (module M00036, complete in this genome)]
1. L-Leucine <=> 4-Methyl-2-oxopentanoate. L-Leucine + 2-Oxoglutarate <=> 4-Methyl-2-oxopentanoate + L-Glutamate (R01090, EC 2.6.1.42). Catalysed by branched-chain amino acid aminotransferase: BJN34_03390, BJN34_25380.
2. 4-Methyl-2-oxopentanoate + Enzyme N6-(lipoyl)lysine => [Dihydrolipoyllysine-residue (2-methylpropanoyl)transferase] S-(3-methylbutanoyl)dihydrolipoyllysine. 4-Methyl-2-oxopentanoate + Thiamin diphosphate <=> 3-Methyl-1-hydroxybutyl-ThPP + CO2 (R07601, EC 1.2.4.4). Catalysed by 2-oxoisovalerate dehydrogenase E1 component subunit alpha: BJN34_33635; 2-oxoisovalerate dehydrogenase E1 component subunit beta: BJN34_33640. Then: 3-Methyl-1-hydroxybutyl-ThPP + Enzyme N6-(lipoyl)lysine <=> [Dihydrolipoyllysine-residue (2-methylpropanoyl)transferase] S-(3-methylbutanoyl)dihydrolipoyllysine + Thiamin diphosphate (R07602, EC 1.2.4.4). Catalysed by 2-oxoisovalerate dehydrogenase E1 component subunit alpha: BJN34_33635; 2-oxoisovalerate dehydrogenase E1 component subunit beta: BJN34_33640.
3. [Dihydrolipoyllysine-residue (2-methylpropanoyl)transferase] S-(3-methylbutanoyl)dihydrolipoyllysine <=> 3-Methylbutanoyl-CoA + Enzyme N6-(dihydrolipoyl)lysine. 3-Methylbutanoyl-CoA + Enzyme N6-(dihydrolipoyl)lysine <=> CoA + [Dihydrolipoyllysine-residue (2-methylpropanoyl)transferase] S-(3-methylbutanoyl)dihydrolipoyllysine (R04097, EC 2.3.1.168). Catalysed by 2-oxoisovalerate dehydrogenase E2 component (dihydrolipoyl transacylase): BJN34_33645.
4. Enzyme N6-(dihydrolipoyl)lysine <=> Enzyme N6-(lipoyl)lysine. Reaction R07618 (BJN34_07020, BJN34_11840, BJN34_27160), as in step 6 of module M00009.
5. From the product of step 3: 3-Methylbutanoyl-CoA <=> 3-Methylcrotonyl-CoA. 3-Methylbutanoyl-CoA + FAD <=> 3-Methylcrotonyl-CoA + FADH2 (R04095, EC 1.3.8.4, 1.3.8.7). Catalysed by acyl-CoA dehydrogenase: BJN34_05780, BJN34_07445, BJN34_09235, BJN34_12485, BJN34_12520, BJN34_12590, BJN34_13905, BJN34_20145, BJN34_22985, BJN34_23000, BJN34_24045, BJN34_24110, BJN34_24710, BJN34_24785, BJN34_26525, BJN34_26580, BJN34_31185, BJN34_31235, BJN34_31655, BJN34_32465, BJN34_32480; isovaleryl-CoA dehydrogenase: BJN34_00750.
6. 3-Methylcrotonyl-CoA <=> 3-Methylglutaconyl-CoA. ATP + 3-Methylcrotonyl-CoA + HCO3- <=> ADP + Orthophosphate + 3-Methylglutaconyl-CoA (R04138, EC 6.4.1.4). Catalysed by 3-methylcrotonyl-CoA carboxylase alpha subunit: BJN34_00835, BJN34_08270; 3-methylcrotonyl-CoA carboxylase beta subunit: BJN34_00800, BJN34_08265.
7. 3-Methylglutaconyl-CoA <=> (S)-3-Hydroxy-3-methylglutaryl-CoA. (S)-3-Hydroxy-3-methylglutaryl-CoA <=> 3-Methylglutaconyl-CoA + H2O (R02085, EC 4.2.1.18). Catalysed by methylglutaconyl-CoA hydratase: BJN34_00810.
8. (S)-3-Hydroxy-3-methylglutaryl-CoA <=> Acetoacetate. (S)-3-Hydroxy-3-methylglutaryl-CoA <=> Acetyl-CoA + Acetoacetate (R01360, EC 4.1.3.4). Catalysed by hydroxymethylglutaryl-CoA lyase: BJN34_00850, BJN34_08275, BJN34_12165, BJN34_26870, BJN34_34685.

[Gluconeogenesis, oxaloacetate => fructose-6P (module M00003, complete in this genome)]
1. Oxaloacetate <=> Phosphoenolpyruvate. GTP + Oxaloacetate <=> GDP + Phosphoenolpyruvate + CO2 (R00431, EC 4.1.1.32). Catalysed by phosphoenolpyruvate carboxykinase (GTP): BJN34_19795. Alternatively: ITP + Oxaloacetate <=> IDP + Phosphoenolpyruvate + CO2 (R00726, EC 4.1.1.32). Catalysed by phosphoenolpyruvate carboxykinase (GTP): BJN34_19795.
2. Phosphoenolpyruvate <=> 2-Phospho-D-glycerate. 2-Phospho-D-glycerate <=> Phosphoenolpyruvate + H2O (R00658, EC 4.2.1.11). Catalysed by enolase 1/2/3: BJN34_06260, BJN34_10905.
3. 2-Phospho-D-glycerate <=> 3-Phospho-D-glycerate (R01518, EC 5.4.2.11). Catalysed by 2,3-bisphosphoglycerate-dependent phosphoglycerate mutase: gpmA (BJN34_02125); 2,3-bisphosphoglycerate-dependent phosphoglycerate mutase: BJN34_03045.
4. 3-Phospho-D-glycerate <=> 3-Phospho-D-glyceroyl phosphate. Reaction R01512 (BJN34_03415, BJN34_31375), as in step 2 of module M00165.
5. 3-Phospho-D-glyceroyl phosphate <=> D-Glyceraldehyde 3-phosphate. Reaction R01061 (BJN34_16770, BJN34_31380), as in step 3 of module M00165.
6. D-Glyceraldehyde 3-phosphate <=> Glycerone phosphate. Reaction R01015 (BJN34_05560), as in step 4 of module M00165.
7. Glycerone phosphate + D-Glyceraldehyde 3-phosphate <=> D-Fructose 1,6-bisphosphate. Reaction R01068 (BJN34_23030, BJN34_03425, BJN34_31370), as in step 5 of module M00165.
8. D-Fructose 1,6-bisphosphate <=> D-Fructose 6-phosphate. Reaction R00762 (BJN34_31400, BJN34_05260), as in step 6 of module M00165.

[Methylcitrate cycle (module M00982, complete in this genome)]
1. Oxaloacetate + Propanoyl-CoA <=> 2-Methylcitrate. 2-Methylcitrate + CoA <=> Propanoyl-CoA + Oxaloacetate + H2O (R00931, EC 2.3.3.5). Catalysed by 2-methylcitrate synthase: BJN34_10085, BJN34_14120.
2. 2-Methylcitrate <=> 2-Methyl-trans-aconitate. 2-Methylcitrate <=> 2-Methyl-trans-aconitate + H2O (R11263, EC 4.2.1.117). Catalysed by 2-methylcitrate dehydratase (2-methyl-trans-aconitate forming): BJN34_10090.
3. 2-Methyl-trans-aconitate <=> (Z)-But-2-ene-1,2,3-tricarboxylate (R11264, EC 5.3.3.-). Catalysed by 2-methylaconitate isomerase: BJN34_10095.
Alternative to steps 2-3: 2-Methylcitrate <=> (Z)-But-2-ene-1,2,3-tricarboxylate. 2-Methylcitrate <=> (Z)-But-2-ene-1,2,3-tricarboxylate + H2O (R04424, EC 4.2.1.79). Catalysed by 2-methylcitrate dehydratase: BJN34_10100.
4. (Z)-But-2-ene-1,2,3-tricarboxylate <=> (2S,3R)-3-Hydroxybutane-1,2,3-tricarboxylate. (2S,3R)-3-Hydroxybutane-1,2,3-tricarboxylate <=> (Z)-But-2-ene-1,2,3-tricarboxylate + H2O (R04425, EC 4.2.1.99). Catalysed by aconitate hydratase 2 / 2-methylisocitrate dehydratase: BJN34_24460; aconitate hydratase A / 2-methylisocitrate dehydratase: BJN34_14130.
5. (2S,3R)-3-Hydroxybutane-1,2,3-tricarboxylate <=> Succinate. (2S,3R)-3-Hydroxybutane-1,2,3-tricarboxylate <=> Pyruvate + Succinate (R00409, EC 4.1.3.30). Catalysed by isocitrate/methylisocitrate lyase: BJN34_11190, BJN34_11320; methylisocitrate lyase: BJN34_10080.
6. Succinate <=> Fumarate. Reaction R02164 (BJN34_14090, BJN34_14085, BJN34_14100, BJN34_14095), as in step 8 of module M00009.
7. Fumarate <=> (S)-Malate. Reaction R01082 (BJN34_13575, BJN34_20535, fumC), as in step 9 of module M00009.
8. (S)-Malate <=> Oxaloacetate. Reaction R00342 (BJN34_14110), as in step 10 of module M00009.

[Deoxyribonucleotide biosynthesis, ADP/GDP/CDP/UDP => dATP/dGTP/dCTP/dUTP (module M00053, complete in this genome)]
1. ADP <=> dADP. dADP + Thioredoxin disulfide + H2O <=> Thioredoxin + ADP (R02017, EC 1.17.4.1). Catalysed by ribonucleoside-diphosphate reductase alpha chain: BJN34_12195, BJN34_17185; ribonucleoside-diphosphate reductase beta chain: BJN34_17180.
2. dADP <=> dATP. ATP + dADP <=> ADP + dATP (R01137, EC 2.7.4.6). Catalysed by nucleoside-diphosphate kinase: BJN34_12080.
3. New starting compound: GDP <=> dGDP. dGDP + Thioredoxin disulfide + H2O <=> GDP + Thioredoxin (R02019, EC 1.17.4.1). Catalysed by ribonucleoside-diphosphate reductase alpha chain: BJN34_12195, BJN34_17185; ribonucleoside-diphosphate reductase beta chain: BJN34_17180.
4. dGDP <=> dGTP. ATP + dGDP <=> ADP + dGTP (R01857, EC 2.7.4.6). Catalysed by nucleoside-diphosphate kinase: BJN34_12080.
5. New starting compound: CDP <=> dCDP. dCDP + Thioredoxin disulfide + H2O <=> Thioredoxin + CDP (R02024, EC 1.17.4.1). Catalysed by ribonucleoside-diphosphate reductase alpha chain: BJN34_12195, BJN34_17185; ribonucleoside-diphosphate reductase beta chain: BJN34_17180.
6. dCDP <=> dCTP. ATP + dCDP <=> ADP + dCTP (R02326, EC 2.7.4.6). Catalysed by nucleoside-diphosphate kinase: BJN34_12080.
7. New starting compound: UDP <=> dUDP. dUDP + Thioredoxin disulfide + H2O <=> Thioredoxin + UDP (R02018, EC 1.17.4.1). Catalysed by ribonucleoside-diphosphate reductase alpha chain: BJN34_12195, BJN34_17185; ribonucleoside-diphosphate reductase beta chain: BJN34_17180.
8. dUDP <=> dUTP. ATP + dUDP <=> ADP + dUTP (R02331, EC 2.7.4.6). Catalysed by nucleoside-diphosphate kinase: BJN34_12080.

[Benzoate degradation, benzoate => catechol / methylbenzoate => methylcatechol (module M00551, complete in this genome)]
1. Benzoate <=> (1R,6S)-1,6-Dihydroxycyclohexa-2,4-diene-1-carboxylate. Benzoate + NADH + H+ + Oxygen <=> (1R,6S)-1,6-Dihydroxycyclohexa-2,4-diene-1-carboxylate + NAD+ (R05621, EC 1.14.12.10). Catalysed by benzoate/toluate 1,2-dioxygenase subunit alpha: benA (BJN34_08560); benzoate/toluate 1,2-dioxygenase subunit beta: benB (BJN34_08565); benzoate/toluate 1,2-dioxygenase reductase component: benC (BJN34_08570).
2. (1R,6S)-1,6-Dihydroxycyclohexa-2,4-diene-1-carboxylate <=> Catechol. (1R,6S)-1,6-Dihydroxycyclohexa-2,4-diene-1-carboxylate + NAD+ <=> Catechol + NADH + CO2 + H+ (R00813, EC 1.3.1.25). Catalysed by dihydroxycyclohexadiene carboxylate dehydrogenase: benD (BJN34_08575).
3. New starting compound: Toluate <=> cis-1,2-Dihydroxy-4-methylcyclohexa-3,5-diene-1-carboxylate. Toluate + Oxygen + NADH + H+ <=> cis-1,2-Dihydroxy-4-methylcyclohexa-3,5-diene-1-carboxylate + NAD+ (R05290, EC 1.14.12.-). Catalysed by benzoate/toluate 1,2-dioxygenase subunit alpha: benA; benzoate/toluate 1,2-dioxygenase subunit beta: benB; benzoate/toluate 1,2-dioxygenase reductase component: benC.
